One subsystem of EMBL GEMs Afipia birgiae 34632, a genome-scale metabolic model of Afipia birgiae 34632: 13 reactions and 10 genes.
The model file names no subsystems; reactions are grouped by the subsystem or pathway that their identifiers have in BiGG, VMH, KEGG or MetaCyc, so a group may be only a fragment of its pathway.

1. N-Acetylneuraminate pyruvate-lyase, EC 2.5.1.56
   N-Acetyl-D-mannosamine + H2O + Phosphoenolpyruvate -> N-Acetylneuraminate + Phosphate  (cytosol)
   Genes: WP_019198174.1

2. Murein D,D-carboxypeptidase (murein5p3p) (periplasm), EC 3.4.16.4
   H2O + Two linked disacharide pentapeptide and tripeptide murein units (uncrosslinked, middle of chain) -> D-Alanine + Two linked disacharide tetrapeptide and tripeptide murein units (uncrosslinked, middle of chain)  (periplasm)
   Genes: WP_019196719.1 or WP_019197123.1 or WP_019199932.1

3. Murein L,D-carboxypeptidase (murein4p3p) (periplasm), EC 3.4.17.13
   H2O + Two linked disacharide tetrapeptide and tripeptide murein units (uncrosslinked, middle of chain) -> D-Alanine + Two linked disacharide tripeptide murein units (uncrosslinked, middle of chain)  (periplasm)

4. Murein polymerizing transglycosylase
   2 Undecaprenyl-diphospho-N-acetylmuramoyl-(N-acetylglucosamine)-L-ala-D-glu-meso-2,6-diaminopimeloyl-D-ala-D-ala [cytosol] -> 2 H+ [cytosol] + 2 Undecaprenyl diphosphate [cytosol] + Two linked disacharide pentapeptide murein units (uncrosslinked, middle of chain) [periplasm]
   Genes: WP_019197178.1 or WP_019197274.1 or WP_019198428.1 or WP_019198896.1 or (WP_019197178.1 and WP_019198137.1)

5. Murein crosslinking transpeptidase 1A:(A2pm->D-ala) (periplasm)
   Two linked disacharide pentapeptide murein units (uncrosslinked, middle of chain) -> D-Alanine + Two disacharide linked murein units, pentapeptide crosslinked tetrapeptide (A2pm->D-ala) (middle of chain)  (periplasm)

6. Murein D,D-carboxypeptidase (murein5px4p) (periplasm), EC 3.4.16.4
   H2O + Two disacharide linked murein units, pentapeptide crosslinked tetrapeptide (A2pm->D-ala) (middle of chain) -> D-Alanine + Two disacharide linked murein units, tetrapeptide corsslinked tetrapeptide (A2pm->D-ala) (middle of chain)  (periplasm)
   Genes: WP_019196719.1 or WP_019197123.1 or WP_019199932.1

7. Murein crosslinking transpeptidase 1B:(A2pm->A2pm) (periplasm)
   Two linked disacharide pentapeptide murein units (uncrosslinked, middle of chain) -> D-Alanyl-D-alanine + Two disacharide linked murein units, pentapeptide corsslinked tripeptide (A2pm->A2pm) (middle of chain)  (periplasm)

8. Murein D,D-carboxypeptidase (murein5p5p) (periplasm), EC 3.4.16.4
   H2O + Two linked disacharide pentapeptide murein units (uncrosslinked, middle of chain) -> D-Alanine + Two linked disacharide pentapeptide and tetrapeptide murein units (uncrosslinked, middle of chain)  (periplasm)
   Genes: WP_019196719.1 or WP_019197123.1 or WP_019199932.1

9. Murein D,D-carboxypeptidase (murein5p4p) (periplasm), EC 3.4.16.4
   H2O + Two linked disacharide pentapeptide and tetrapeptide murein units (uncrosslinked, middle of chain) -> D-Alanine + Two linked disacharide tetrapeptide murein units (uncrosslinked, middle of chain)  (periplasm)
   Genes: WP_019196719.1 or WP_019197123.1 or WP_019199932.1

10. Murein L,D-carboxypeptidase (murein4p4p) (periplasm), EC 3.4.17.13
   H2O + Two linked disacharide tetrapeptide murein units (uncrosslinked, middle of chain) -> D-Alanine + Two linked disacharide tetrapeptide and tripeptide murein units (uncrosslinked, middle of chain)  (periplasm)

11. Murein polymerizing transglycosylase 2 (three linked units)
   Undecaprenyl-diphospho-N-acetylmuramoyl-(N-acetylglucosamine)-L-ala-D-glu-meso-2,6-diaminopimeloyl-D-ala-D-ala [cytosol] + Two linked disacharide pentapeptide murein units (uncrosslinked, middle of chain) [periplasm] -> H+ [cytosol] + Undecaprenyl diphosphate [cytosol] + Three linked disacharide pentapeptide murein units (uncrosslinked, middle of chain) [periplasm]
   Genes: WP_019197178.1 or WP_040426569.1 or (WP_019197178.1 and WP_019198137.1)

12. Murein crosslinking transpeptidase 1A:(A2pm->D-ala) (periplasm)
   Three linked disacharide pentapeptide murein units (uncrosslinked, middle of chain) -> 2 D-Alanine + Three disacharide linked murein units (pentapeptide crosslinked tetrapeptide (A2pm->D-ala) tetrapeptide corsslinked tetrapeptide (A2pm->D-ala)) (middle of chain)  (periplasm)

13. Murein D,D-carboxypeptidase (murein5px4px4p) (periplasm), EC 3.4.16.4
   H2O + Three disacharide linked murein units (pentapeptide crosslinked tetrapeptide (A2pm->D-ala) tetrapeptide corsslinked tetrapeptide (A2pm->D-ala)) (middle of chain) -> D-Alanine + Three disacharide linked murein units (tetrapeptide crosslinked tetrapeptide (A2pm->D-ala) & tetrapeptide corsslinked tetrapeptide (A2pm->D-ala)) (middle of chain)  (periplasm)
   Genes: WP_019196719.1 or WP_019197123.1 or WP_019199932.1

Subsystem: Murein Biosynthesis